GCF_964251955.1 (pascalaldo/bigg_models_data): Transport of unknown mechanism
Organism: an organism or community that the file does not name
6 reactions.
The model file names no subsystems; reactions are grouped by the subsystem or pathway that their identifiers have in BiGG, VMH, KEGG or MetaCyc, so a group may be only a fragment of its pathway.

1. DH23t
   2,3-Dihydroxybenzoate [cytosol] + H+ [cytosol] -> 2,3-dihydroxybenzoate [extracellular space]

Boundary reactions, cytosol, both ways: Biotin.

Boundary reactions, extracellular space, leaves the system: Hydroxylamine.

Boundary reactions, extracellular space, both ways: (R)-Pantothenate; Thiamin; Trimethylamine.